One subsystem of tarmodel019D (hongzhonglu/AlphaGEM), a genome-scale metabolic model of an organism or community that the file does not name: 19 reactions and 25 genes.
The model file names no subsystems; reactions are grouped by the subsystem or pathway that their identifiers have in BiGG, VMH, KEGG or MetaCyc, so a group may be only a fragment of its pathway.

1. indole-3-acetamide amidohydrolase;indole-3-acetamide amidase;indoleacetamide hydrolase, EC 3.5.1.4
   H2O + indole-3-acetamide -> indole-3-acetate + Ammonium  (cytosol)
   Genes: 2_1960 or 2_1721
   Rhea 34371; KEGG R03096; MetaNetX MNXR95814

2. 3-deoxy-D-arabino-heptulosonate 7-phosphate synthetase, EC 2.5.1.54
   D-Erythrose 4-phosphate + H2O + Phosphoenolpyruvate -> 2-Dehydro-3-deoxy-D-arabino-heptonate 7-phosphate + Phosphate  (cytosol)
   Genes: 3_4327 or 3_4327
   Rhea 14720; KEGG R01826; MetaNetX MNXR97218

3. 3-dehydroquinate synthase, EC 4.2.3.4
   2-Dehydro-3-deoxy-D-arabino-heptonate 7-phosphate -> 3-Dehydroquinate + Phosphate  (cytosol)
   Genes: 3_686
   Rhea 21971; KEGG R03083; MetaNetX MNXR97447

4. 3-dehydroquinate dehydratase, irreversible, EC 4.2.1.10
   3-Dehydroquinate <-> 3-Dehydroshikimate + H2O  (cytosol)
   Genes: 3_685
   Rhea 21099; KEGG R03084; MetaNetX MNXR97449

5. shikimate dehydrogenase, EC 1.1.1.25
   3-Dehydroshikimate + H+ + NADPH -> NADP+ + Shikimate  (cytosol)
   Genes: 3_695
   Rhea 17740; KEGG R02413; MetaNetX MNXR104378

6. shikimate kinase, EC 2.7.1.71
   ATP + Shikimate -> ADP + H+ + Shikimate 5-phosphate  (cytosol)
   Genes: 3_687
   Rhea 13124; KEGG R02412; MetaNetX MNXR104379

7. 3-phosphoshikimate 1-carboxyvinyltransferase, EC 2.5.1.19
   Phosphoenolpyruvate + Shikimate 5-phosphate <-> 5-O-(1-Carboxyvinyl)-3-phosphoshikimate + Phosphate  (cytosol)
   Genes: 3_1618 or 3_1618
   Rhea 21259; KEGG R03460; MetaNetX MNXR103226

8. chorismate synthase, EC 4.2.3.5
   5-O-(1-Carboxyvinyl)-3-phosphoshikimate -> chorismate + Phosphate  (cytosol)
   Genes: 3_688
   Rhea 21023; KEGG R01714; MetaNetX MNXR96709

9. anthranilate synthase, EC 4.1.3.27
   chorismate + L-Glutamine -> Anthranilate + L-Glutamate + H+ + Pyruvate  (cytosol)
   Genes: (3_2674 and 3_981) or 3_981 or 3_198
   Rhea 21735; KEGG R00986; MetaNetX MNXR95843

10. anthranilate phosphoribosyltransferase, EC 2.4.2.18
   Anthranilate + 5-Phospho-alpha-D-ribose 1-diphosphate -> Diphosphate + N-(5-Phospho-D-ribosyl)anthranilate  (cytosol)
   Genes: 3_4331 or 3_4451
   Rhea 11771; KEGG R01073; MetaNetX MNXR95842

11. phosphoribosylanthranilate isomerase (irreversible), EC 5.3.1.24
   N-(5-Phospho-D-ribosyl)anthranilate <-> 1-(2-Carboxyphenylamino)-1-deoxy-D-ribulose 5-phosphate  (cytosol)
   Genes: 3_985
   Rhea 21543; KEGG R03509; MetaNetX MNXR103156

12. indole-3-glycerol-phosphate synthase, EC 4.1.1.48
   1-(2-Carboxyphenylamino)-1-deoxy-D-ribulose 5-phosphate + H+ -> C'-(3-Indolyl)-glycerol 3-phosphate + CO2 + H2O  (cytosol)
   Genes: 3_979 or 3_979
   Rhea 23479; KEGG R03508; MetaNetX MNXR100814

13. tryptophan synthase (indoleglycerol phosphate), EC 4.2.1.20
   C'-(3-Indolyl)-glycerol 3-phosphate + L-Serine -> Glyceraldehyde 3-phosphate + H2O + L-Tryptophan  (cytosol)
   Genes: 3_977 and 3_978
   Rhea 10535; KEGG R02722; MetaNetX MNXR104343

14. tryptophan synthase (indoleglycerol phosphate), EC 4.2.1.20
   C'-(3-Indolyl)-glycerol 3-phosphate <-> Glyceraldehyde 3-phosphate + Indole  (cytosol)
   Genes: 3_977 and 3_978
   Rhea 14084; KEGG R02340; MetaNetX MNXR99889

15. tryptophan synthase (indole), EC 4.2.1.20
   Indole + L-Serine -> H2O + L-Tryptophan  (cytosol)
   Genes: 3_977 and 3_978
   Rhea 26437; KEGG R00674; MetaNetX MNXR104946

16. phenylalanine transaminase, EC 2.6.1.9
   2-Oxoglutarate + L-Phenylalanine <-> L-Glutamate + Phenylpyruvate  (cytosol)
   Genes: 3_4377 or 3_999 or 3_2834 or 3_2073 or 3_2202
   KEGG R00694; MetaNetX MNXR126234, MNXR138701

17. tyrosine transaminase, EC 2.6.1.9
   2-Oxoglutarate + L-Tyrosine <-> 3-(4-Hydroxyphenyl)pyruvate + L-Glutamate  (cytosol)
   Genes: 3_4377 or 3_999 or 3_2834 or 3_2073 or 3_2202
   Rhea 15096; KEGG R00734; MetaNetX MNXR105000

18. prephenate dehydrogenase, EC 1.3.1.12
   NAD+ + Prephenate -> 3-(4-Hydroxyphenyl)pyruvate + CO2 + NADH  (cytosol)
   Genes: 3_2849 or 3_2849
   Rhea 13872; KEGG R01728; MetaNetX MNXR103121

19. prephenate dehydratase, EC 4.2.1.51
   H+ + Prephenate -> CO2 + H2O + Phenylpyruvate  (cytosol)
   Genes: 3_2767
   KEGG R01373; MetaNetX MNXR138717, MNXR126086

Genes: 2_1960, 2_1721, 3_4331, 3_4451, 3_2674, 3_981, 3_198, 3_688, 3_4327, 3_686, 3_685, 3_979, 3_4377, 3_999, 3_2834, 3_2073, 3_2202, 3_2849, 3_2767, 3_985, 3_1618, 3_695, 3_687, 3_977, 3_978

Subsystem: Tyrosine, Tryptophan, and Phenylalanine Metabolism